iCdJ794_metdraw (csbl/Jenior_CdifficileGENRE_2021): Riboflavin metabolism
Organism: Clostridioides difficile 630
10 reactions and 9 genes.
The model file names no subsystems; reactions are grouped by the subsystem or pathway that their identifiers have in BiGG, VMH, KEGG or MetaCyc, so a group may be only a fragment of its pathway.

1. D-ribulose 5-phosphate formate-lyase (L-3,4-dihydroxybutan-2-one 4-phosphate-forming), EC 4.1.99.12
   D-Ribulose5-phosphate → H+ + 3-4-dihydroxy-2-butanone4-phosphate + Formate  (cytosol)
   Genes: 272563.8.peg.1776 and 272563.8.peg.1776

2. 5-amino-6-(D-ribitylamino)uracil butanedionetransferase, EC 2.5.1.78
   4--1-D-Ribitylamino-5-aminouracil + 3-4-dihydroxy-2-butanone4-phosphate ⇌ 2 H2O + H+ + Phosphate + 6-7-Dimethyl-8--1-D-ribityllumazine  (cytosol)
   Genes: 272563.8.peg.1775

3. 6,7-Dimethyl-8-(1-D-ribityl)lumazine:6,7-dimethyl-8-(1-D-ribityl)lumazine 2,3-butanediyltransferase, EC 2.5.1.9
   H+ + 2 6-7-Dimethyl-8--1-D-ribityllumazine → 4--1-D-Ribitylamino-5-aminouracil + Riboflavin  (cytosol)
   Genes: 272563.8.peg.1777

4. ATP:riboflavin 5'-phosphotransferase, EC 2.7.1.26
   ATP + Riboflavin → ADP + H+ + FMN  (cytosol)
   Genes: 272563.8.peg.1382 and 272563.8.peg.1382

5. ATP:FMN adenylyltransferase, EC 2.7.7.2
   FMN + ATP → FAD + PPi  (cytosol)
   Genes: 272563.8.peg.1382 and 272563.8.peg.1382

6. FAD synthetase, EC 2.7.7.2
   FMN + ATP → FAD + PPi  (cytosol)
   Genes: 272563.8.peg.1382 and 272563.8.peg.1382

7. GTP 7,8-8,9-dihydrolase (diphosphate-forming), EC 3.5.4.25
   3 H2O + GTP → PPi + 2,5-Diamino-6-(5'-phosphoribosylamino)-4-pyrimidineone + 3 H+ + Formate  (cytosol)
   Genes: 272563.8.peg.1776

8. 2,5-Diamino-6-hydroxy-4-(5-phosphoribosylamino)-pyrimidine 2-aminohydrolase, EC 3.5.4.26
   H+ + H2O + 2,5-Diamino-6-(5'-phosphoribosylamino)-4-pyrimidineone → NH3 + 5-Amino-6--5-phosphoribosylaminouracil  (cytosol)
   Genes: (272563.8.peg.1778 and 272563.8.peg.1778) or (272563.8.peg.1740 or 272563.8.peg.2189 or 272563.8.peg.3332)

9. 5-amino-6-(5-phosphoribitylamino)uracil:NADP+ 1'-oxidoreductase, EC 1.1.1.193
   5-Amino-6--5-phosphoribitylaminouracil + NADP ⇌ 5-Amino-6--5-phosphoribosylaminouracil + NADPH + H+  (cytosol)
   Genes: 272563.8.peg.1778 or 272563.8.peg.1778

10. pyrimidine phosphatase, EC 3.1.3.-, 3.1.3.104
   5-Amino-6--5-phosphoribitylaminouracil + H2O → 4--1-D-Ribitylamino-5-aminouracil + Phosphate  (cytosol)
   Genes: test

Genes: 272563.8.peg.1776, 272563.8.peg.1382, 272563.8.peg.1775, 272563.8.peg.1777, 272563.8.peg.1778, 272563.8.peg.1740, 272563.8.peg.2189, 272563.8.peg.3332, test